SRR9274708.asm1 (Gibbons-Lab/2021_microbiome_course_data): Cell Wall/Membrane/Envelope Metabolism
Organism: an organism or community that the file does not name
3 reactions and 2 genes.
The model file names no subsystems; reactions are grouped by the subsystem or pathway that their identifiers have in BiGG, VMH, KEGG or MetaCyc, so a group may be only a fragment of its pathway.

- N-Acetyl-D-glucosamine 1-phosphate + UTP + H+ → Diphosphate + UDP-N-acetyl-D-glucosamine in the cytosol. UDP-N-acetylglucosamine diphosphorylase, encoded by k141_8_10.
- Phosphoenolpyruvate + UDP-N-acetyl-D-glucosamine → Phosphate + UDP-N-acetyl-3-O-(1-carboxyvinyl)-D-glucosamine in the cytosol. UDP-N-acetylglucosamine 1-carboxyvinyltransferase, encoded by k141_34_25.
- Undecaprenyl-diphospho-N-acetylmuramoyl-L-alanyl-gamma-D-glutamyl-L-lysyl-D-alanyl-D-alanine + UDP-N-acetyl-D-glucosamine ⇌ Undecaprenyl-diphospho-N-acetylmuramoyl-(N-acetylglucosamine)-L-alanyl-gamma-D-glutamyl-L-lysyl-D-alanyl-D-alanine + UDP + H+ in the cytosol. UDP-N-acetylglucosamine-N-acetylmuramyl-(pentapeptide)pyrophosphoryl-undecaprenol N-acetylglucosamine transferase, no gene assigned.

Genes: k141_34_25, k141_8_10